A KEGG organism pathway
Organism: Bartonella sp. Raccoon60 (Prokaryotes > Bacteria > Alphaproteobacteria > Bartonella)
Derived from the reference map by orthology, which does not show that the pathway is active here.

Reaction sequence 1 (genes listed for only part of it)
(1) D-Glyceraldehyde 3-phosphate + Pyruvate <=> 1-Deoxy-D-xylulose 5-phosphate. Pyruvate + D-Glyceraldehyde 3-phosphate <=> 1-Deoxy-D-xylulose 5-phosphate + CO2 (R05636, EC 2.2.1.7). Catalysed by 1-deoxy-D-xylulose-5-phosphate synthase: Bra60_009160.
(2) 1-Deoxy-D-xylulose 5-phosphate => 2-C-Methyl-D-erythritol 4-phosphate. Reaction R05688. No gene is listed for this step.
(3) 2-C-Methyl-D-erythritol 4-phosphate => 4-(Cytidine 5'-diphospho)-2-C-methyl-D-erythritol. 2-C-Methyl-D-erythritol 4-phosphate + CTP <=> 4-(Cytidine 5'-diphospho)-2-C-methyl-D-erythritol + Diphosphate (R05633, EC 2.7.7.60). Catalysed by 2-C-methyl-D-erythritol 4-phosphate cytidylyltransferase / 2-C-methyl-D-erythritol 2,4-cyclodiphosphate synthase: Bra60_007590.
(4) 4-(Cytidine 5'-diphospho)-2-C-methyl-D-erythritol => 2-Phospho-4-(cytidine 5'-diphospho)-2-C-methyl-D-erythritol. 4-(Cytidine 5'-diphospho)-2-C-methyl-D-erythritol + ATP <=> 2-Phospho-4-(cytidine 5'-diphospho)-2-C-methyl-D-erythritol + ADP (R05634, EC 2.7.1.148). Catalysed by 4-diphosphocytidyl-2-C-methyl-D-erythritol kinase: Bra60_002490.
(5) 2-Phospho-4-(cytidine 5'-diphospho)-2-C-methyl-D-erythritol => 2-C-Methyl-D-erythritol 2,4-cyclodiphosphate. 2-Phospho-4-(cytidine 5'-diphospho)-2-C-methyl-D-erythritol <=> 2-C-Methyl-D-erythritol 2,4-cyclodiphosphate + CMP (R05637, EC 4.6.1.12). Catalysed by 2-C-methyl-D-erythritol 4-phosphate cytidylyltransferase / 2-C-methyl-D-erythritol 2,4-cyclodiphosphate synthase: Bra60_007590.
(6) 2-C-Methyl-D-erythritol 2,4-cyclodiphosphate => 1-Hydroxy-2-methyl-2-butenyl 4-diphosphate. 2-C-Methyl-D-erythritol 2,4-cyclodiphosphate + 2 Reduced ferredoxin <=> 1-Hydroxy-2-methyl-2-butenyl 4-diphosphate + H2O + 2 Oxidized ferredoxin (R08689, EC 1.17.7.1). Catalysed by (E)-4-hydroxy-3-methylbut-2-enyl-diphosphate synthase: Bra60_012370. Alternatively: 1-Hydroxy-2-methyl-2-butenyl 4-diphosphate + H2O + Oxidized flavodoxin <=> 2-C-Methyl-D-erythritol 2,4-cyclodiphosphate + Reduced flavodoxin (R10859, EC 1.17.7.3). Catalysed by (E)-4-hydroxy-3-methylbut-2-enyl-diphosphate synthase: Bra60_012370.
(7) 1-Hydroxy-2-methyl-2-butenyl 4-diphosphate => Isopentenyl diphosphate. 1-Hydroxy-2-methyl-2-butenyl 4-diphosphate + 2 Reduced ferredoxin + 2 H+ <=> Isopentenyl diphosphate + 2 Oxidized ferredoxin + H2O (R05884, EC 1.17.7.4). Catalysed by 4-hydroxy-3-methylbut-2-en-1-yl diphosphate reductase: Bra60_009840.
(8) Isopentenyl diphosphate <=> Dimethylallyl diphosphate. Reaction R01123. No gene is listed for this step.

Reaction sequence 2 (genes listed for only part of it)
(1) Dimethylallyl diphosphate + Isopentenyl diphosphate => Geranyl diphosphate. Dimethylallyl diphosphate + Isopentenyl diphosphate <=> Diphosphate + Geranyl diphosphate (R01658, EC 2.5.1.1). Catalysed by farnesyl diphosphate synthase: Bra60_012360.
(2) Geranyl diphosphate + Isopentenyl diphosphate => trans,trans-Farnesyl diphosphate. Geranyl diphosphate + Isopentenyl diphosphate <=> Diphosphate + trans,trans-Farnesyl diphosphate (R02003, EC 2.5.1.10). Catalysed by farnesyl diphosphate synthase: Bra60_012360.
(3) trans,trans-Farnesyl diphosphate + Isopentenyl diphosphate => Geranylgeranyl diphosphate. Reaction R02061. No gene is listed for this step.

Further reactions
  1-Hydroxy-2-methyl-2-butenyl 4-diphosphate => Dimethylallyl diphosphate. Dimethylallyl diphosphate + 2 Oxidized ferredoxin + H2O <=> 1-Hydroxy-2-methyl-2-butenyl 4-diphosphate + 2 Reduced ferredoxin + 2 H+ (R08210, EC 1.17.7.4). Catalysed by 4-hydroxy-3-methylbut-2-en-1-yl diphosphate reductase: Bra60_009840.
  trans,trans-Farnesyl diphosphate => all-trans-Octaprenyl diphosphate. trans,trans-Farnesyl diphosphate + 5 Isopentenyl diphosphate <=> all-trans-Octaprenyl diphosphate + 5 Diphosphate (R09248, EC 2.5.1.90). Catalysed by octaprenyl-diphosphate synthase: Bra60_002460.

Name of this pathway: Terpenoid backbone biosynthesis - Bartonella sp. Raccoon60
KEGG pathway barr00900
Class: Metabolism > Metabolism of terpenoids and polyketides
